One subsystem of TequiWA (maureencarey/paradigm), a genome-scale metabolic model of an organism or community that the file does not name: 3 reactions and 3 genes.
The model file names no subsystems; reactions are grouped by the subsystem or pathway that their identifiers have in BiGG, VMH, KEGG or MetaCyc, so a group may be only a fragment of its pathway.

1. Nucleoside-triphosphatase (UTP), EC 3.6.1.39, 3.6.1.5, 3.6.1.15
   H2O + UTP => H+ + Phosphate + UDP  (cytosol)
   Genes: BEWA_052910-t26_1-p1
   KEGG R00159; MetaNetX MNXR101933

2. Pyruvate kinase(5), EC 2.7.1.40
   H+ + IDP + Phosphoenolpyruvate => ITP + Pyruvate  (cytosol)
   Genes: BEWA_018620-t26_1-p1
   KEGG R00724; MetaNetX MNXR103374

3. Aspartate carbamoyltransferase, cytosol, EC 2.1.3.2
   L-Aspartate + Carbamoyl phosphate => N-Carbamoyl-L-aspartate + Phosphate  (cytosol)
   Genes: BEWA_029100-t26_1-p1
   Rhea 20016, 20015; KEGG R01397; MetaNetX MNXR96080

Genes: BEWA_052910-t26_1-p1, BEWA_018620-t26_1-p1, BEWA_029100-t26_1-p1

Subsystem: Pyrimidine metabolism